Reactions with no subsystem in Streptomyces cattleya (strain ATCC 35852 / DSM 46488 / JCM 4925 / NBRC 14057 / NRRL 8057) (part 6 of 8)
Subsystem of Path2Models BMID000000140354, a genome-scale metabolic model of Streptomyces cattleya (strain ATCC 35852 / DSM 46488 / JCM 4925 / NBRC 14057 / NRRL 8057). It holds 1010 reactions and 844 genes.

- a 3-oxo-cis-Δ7-tetradecenoyl-[acp] + CO(2) + holo-[acyl-carrier protein] ⇌ a cis-Δ5-dodecenoyl-[acp] + a malonyl-[acp] in the intracellular. MNXR37315_i (EC 2.3.1.41), encoded by MetaCyc_GJCM_6182_MONOMER or MetaCyc_GJCM_6291_MONOMER or MetaCyc_GJCM_1494_MONOMER or MetaCyc_GJCM_5659_MONOMER.
- a cis,cis-delta11,23-C42:2-[acp] + a malonyl-[acp] ⇌ a cis,cis-delta13,25-3-oxo-C44:2-[acp] + CO(2) + holo-[acyl-carrier protein] in the intracellular. MNXR64046_i (EC 2.3.1.179), encoded by MetaCyc_GJCM_137_MONOMER or MetaCyc_GJCM_1493_MONOMER.
- H(+) + a cis,cis-delta13,25-3-oxo-C44:2-[acp] + NADPH ⇌ a cis,cis-delta13,25-3-hydroxyC44:2-[acp] + NADP(+) in the intracellular. MNXR64031_i (EC 1.1.1.100), encoded by MetaCyc_GJCM_6919_MONOMER or MetaCyc_GJCM_684_MONOMER or MetaCyc_GJCM_1008_MONOMER or MetaCyc_GJCM_1388_MONOMER or MetaCyc_GJCM_3613_MONOMER or MetaCyc_GJCM_5131_MONOMER or MetaCyc_GJCM_5238_MONOMER.
- a stearoyl-[acp] + NADP(+) ⇌ a trans-octadec-2-enoyl-[acp] + NADPH + H(+) in the intracellular. RXN3O-5293, no gene assigned.
- H(+) + NADH(2-) + a trans-octadec-2-enoyl-[acp] ⇌ a stearoyl-[acp] + NAD(+) in the intracellular. MNXR23934_i (EC 1.3.1.9), no gene assigned.
- H2O + a stearoyl-[acp] ⇌ H(+) + stearate + holo-[acyl-carrier protein] in the intracellular. MNXR63775_i (EC 3.1.2.14), no gene assigned.
- a cis,cis-delta3,15-C34:2-[acp] + a malonyl-[acp] ⇌ a cis,cis-delta5,17-3-oxo-C36:2-[acp] + CO(2) + holo-[acyl-carrier protein] in the intracellular. MNXR64030_i (EC 2.3.1.179), encoded by MetaCyc_GJCM_137_MONOMER or MetaCyc_GJCM_1493_MONOMER.
- H(+) + a cis,cis-delta5,17-3-oxo-C36:2-[acp] + NADPH ⇌ a cis,cis-delta5,17-3-hydroxyC36:2[acp] + NADP(+) in the intracellular. MNXR64058_i (EC 1.1.1.100), encoded by MetaCyc_GJCM_6919_MONOMER or MetaCyc_GJCM_684_MONOMER or MetaCyc_GJCM_1008_MONOMER or MetaCyc_GJCM_1388_MONOMER or MetaCyc_GJCM_3613_MONOMER or MetaCyc_GJCM_5131_MONOMER or MetaCyc_GJCM_5238_MONOMER.
- H(+) + a trans-2-enoyl-[acyl-carrier protein] + NADPH ⇌ NADP(+) + a 2,3,4-saturated fatty acyl-[acp] in the intracellular. MNXR20331_i (EC 1.3.1.10), no gene assigned.
- H(+) + NADH(2-) + a trans-2-enoyl-[acyl-carrier protein] ⇌ a 2,3,4-saturated fatty acyl-[acp] + NAD(+) in the intracellular. MNXR20330_i (EC 1.3.1.9), no gene assigned.
- H2O + (S)-1,2-epoxypropane + NAD(+) ⇌ H(+) + NADH(2-) + propene + dioxygen in the intracellular. alkene,NADH:oxygen oxidoreductase (EC 1.14.13.69), no gene assigned.
- H2O + (R)-1,2-epoxypropane + NAD(+) ⇌ H(+) + NADH(2-) + propene + dioxygen in the intracellular. alkene,NADH:oxygen oxidoreductase (EC 1.14.13.69), no gene assigned.
- 2 H(+) + AMP + NMNH ⇌ NADH(2-) + H2O in the intracellular. MNXR9877_i (EC 3.6.1.18, 3.6.1.22, 3.6.1.9), encoded by MetaCyc_GJCM_4082_MONOMER.
- H(+) + NADH(2-) + a [lipoyl-carrier protein] N6-lipoyl-L-lysine ⇌ a [lipoyl-carrier protein] N6-dihydrolipoyl-L-lysine + NAD(+) in the intracellular. MNXR61473_i (EC 1.8.1.4), encoded by MetaCyc_GJCM_117_MONOMER or MetaCyc_GJCM_1299_MONOMER.
- H(+) + NADH(2-) + a [2-oxoglutarate dehydrogenase E2 protein] N6-lipoyl-L-lysine ⇌ a [2-oxoglutarate dehydrogenase E2 protein] N6-dihydrolipoyl-L-lysine + NAD(+) in the intracellular. MNXR22917_i (EC 1.8.1.4), no gene assigned.
- H(+) + NADH(2-) + an [apo BCAA dehydrogenase E2 protein] N6-lipoyl-L-lysine ⇌ an [apo BCAA dehydrogenase E2 protein] N6-dihydrolipoyl-L-lysine + NAD(+) in the intracellular. MNXR22918_i (EC 1.8.1.4), no gene assigned.
- H(+) + NADH(2-) + 2-oxopropyl-CoM(1-) ⇌ (R)-2-hydroxypropyl-CoM(1-) + NAD(+) in the intracellular. 2-(2-(R)-Hydroxypropylthio)ethanesulfonate dehydrogenase (EC 1.1.1.268), encoded by MetaCyc_GJCM_6162_MONOMER.
- (R)-1,2-epoxypropane + coenzyme M ⇌ (R)-2-hydroxypropyl-CoM(1-) in the intracellular. (R)-2-hydroxypropyl-CoM:2-mercaptoethanesulfonate lyase (epoxyalkane-ring-forming) (EC 4.4.1.23), no gene assigned.
- H(+) + NADH(2-) + lipoamide ⇌ (R)-dihydrolipoamide + NAD(+) in the intracellular. Dihydrolipoamide:NAD+ oxidoreductase (EC 1.8.1.4), encoded by MetaCyc_GJCM_117_MONOMER or MetaCyc_GJCM_1299_MONOMER.
- H2O + NAD(+) + a primary alcohol ⇌ H(+) + NADH(2-) + alkyl hydroperoxide in the intracellular. MNXR62107_i (EC 1.8.1.-), encoded by MetaCyc_GJCM_6354_MONOMER or MetaCyc_GJCM_2766_MONOMER or MetaCyc_GJCM_3758_MONOMER or MetaCyc_GJCM_3931_MONOMER or MetaCyc_GJCM_3932_MONOMER.
- thioredoxin + alkyl hydroperoxide ⇌ thioredoxin disulfide + H2O + a primary alcohol in the intracellular. MNXR63926_i (EC 1.11.1.15), encoded by MetaCyc_GJCM_6846_MONOMER or MetaCyc_GJCM_1478_MONOMER.
- H2O + glycerol 1-phosphodiester ⇌ H(+) + sn-glycerol 3-phosphate(2-) + a primary alcohol in the intracellular. Glycerophosphodiester glycerophosphohydrolase (EC 3.1.4.46), encoded by MetaCyc_GJCM_825_MONOMER or MetaCyc_GJCM_3024_MONOMER.
- a primary alcohol + phosphate ⇌ phosphate monoester (0) + H2O in the intracellular. phosphate-monoester phosphohydrolase (EC 3.1.3.1, 3.1.3.2), encoded by MetaCyc_GJCM_1338_MONOMER or MetaCyc_GJCM_1502_MONOMER.
- [protein]-disulfide + H2O + a primary alcohol ⇌ alkyl hydroperoxide + 2 peptidyl-cysteine in the intracellular. MNXR61450_i (EC 1.11.1.15), encoded by MetaCyc_GJCM_1478_MONOMER.
- H2O + an oxidized flavoprotein + a primary alcohol ⇌ a reduced flavoprotein + A + dioxygen in the intracellular. alkane,reduced-flavoprotein:oxygen oxidoreductase (RH-hydroxylating) (EC 1.14.14.1), encoded by MetaCyc_GJCM_6045_MONOMER or MetaCyc_GJCM_6348_MONOMER or MetaCyc_GJCM_6561_MONOMER or MetaCyc_GJCM_6572_MONOMER or MetaCyc_GJCM_6679_MONOMER or MetaCyc_GJCM_7170_MONOMER or MetaCyc_GJCM_7238_MONOMER or MetaCyc_GJCM_3237_MONOMER or MetaCyc_GJCM_3238_MONOMER or MetaCyc_GJCM_3288_MONOMER or MetaCyc_GJCM_5068_MONOMER or MetaCyc_GJCM_5654_MONOMER or MetaCyc_GJCM_5678_MONOMER.
- an N-acetyl-β-D-hexosaminide + H2O ⇌ an N-acetyl-β-D-hexosamine + A in the intracellular. MNXR61712_i (EC 3.2.1.52), encoded by MetaCyc_GJCM_4540_MONOMER or MetaCyc_GJCM_5084_MONOMER.
- A + alpha-D-mannose ⇌ H2O + alpha-D-mannoside in the intracellular. MNXR61702_i (EC 3.2.1.24), encoded by MetaCyc_GJCM_6889_MONOMER or MetaCyc_GJCM_6892_MONOMER or MetaCyc_GJCM_5546_MONOMER.
- dioxygen + dinitrogen ⇌ 2 nitric oxide in the intracellular. R09996, no gene assigned.
- nitroethane + dioxygen ⇌ nitrite + acetaldehyde + MNXM9214_i in the intracellular. MNXR19333_i (EC 1.13.12.16), encoded by MetaCyc_GJCM_6294_MONOMER or MetaCyc_GJCM_468_MONOMER or MetaCyc_GJCM_5721_MONOMER.
- 2-amino-3-hydroxybutanoic acid ⇌ glycine + acetaldehyde in the intracellular. MNXR63891_i (EC 4.1.2.5), encoded by MetaCyc_GJCM_3786_MONOMER or MetaCyc_GJCM_4222_MONOMER or MetaCyc_GJCM_4338_MONOMER.
- H(+) + pyruvate ⇌ CO(2) + acetaldehyde in the intracellular. pyruvate carboxy-lyase (acetaldehyde-forming) (EC 4.1.1.1, 4.1.1.7, 4.1.1.72, 4.1.1.74, 4.1.1.82), encoded by MetaCyc_GJCM_5395_MONOMER.
- 2 H2O + acetaldehyde ⇌ hydrogen peroxide + ethanol in the intracellular. MNXR1047_i (EC 1.11.1.6), encoded by MetaCyc_GJCM_6297_MONOMER or MetaCyc_GJCM_270_MONOMER.
- a cis,cis-delta15,33-C52:2-[acp] + a malonyl-[acp] ⇌ a cis,cis-delta17,35-3-oxo-C54:2-[acp] + CO(2) + holo-[acyl-carrier protein] in the intracellular. MNXR64090_i (EC 2.3.1.179), encoded by MetaCyc_GJCM_137_MONOMER or MetaCyc_GJCM_1493_MONOMER.
- H(+) + a cis,cis-delta17,35-3-oxo-C54:2-[acp] + NADPH ⇌ a cis,cis-delta17,35-3-hydroxyC54:2-[acp] + NADP(+) in the intracellular. MNXR64025_i (EC 1.1.1.100), encoded by MetaCyc_GJCM_6919_MONOMER or MetaCyc_GJCM_684_MONOMER or MetaCyc_GJCM_1008_MONOMER or MetaCyc_GJCM_1388_MONOMER or MetaCyc_GJCM_3613_MONOMER or MetaCyc_GJCM_5131_MONOMER or MetaCyc_GJCM_5238_MONOMER.
- H(+) + NADPH + S-formylglutathionate(1-) ⇌ S-(hydroxymethyl)glutathione(1-) + NADP(+) in the intracellular. S-(hydroxymethyl)glutathione:NADP+ oxidoreductase (EC 1.1.1.284), encoded by MetaCyc_GJCM_293_MONOMER.
- 2 H(+) + 2 dioxygen + 2 NADPH + L-phenylalanine ⇌ CO(2) + 3 H2O + N-benzylformamide + 2 NADP(+) in the intracellular. MNXR22623_i (EC 1.14.13.124), no gene assigned.
- H(+) + N,N-dihydroxy-L-phenylalaninate ⇌ CO(2) + H2O + N-benzylformamide in the intracellular. MNXR21898_i, no gene assigned.
- N-benzylformamide ⇌ (Z)-phenylacetaldoxime in the intracellular. MNXR21897_i, no gene assigned.
- H(+) + 2 H2O + (Z)-phenylacetaldoxime ⇌ NH4(+) + hydrogen peroxide + phenylacetaldehyde in the intracellular. MNXR63068_i, no gene assigned.
- 2 H(+) + carbamoyl phosphate(2-) + 2 ADP + phosphate ⇌ NH4(+) + 2 ATP + bicarbonate in the intracellular. R07641 (EC 6.3.4.16, 6.3.5.5), no gene assigned.
- H(+) + 2 CO(2) + NH4(+) ⇌ 3 H(+) + isocyanic acid + bicarbonate in the intracellular. Cyanate aminohydrolase (EC 4.2.1.104), encoded by MetaCyc_GJCM_174_MONOMER.
- alpha-aminobutyric acid + H2O ⇌ 2-oxobutanoate + NH4(+) + 2 H(+) in the intracellular. RXN-14033, encoded by MetaCyc_GJCM_3197_MONOMER or MetaCyc_GJCM_3869_MONOMER.
- NH4(+) + 2-oxobutanoate ⇌ L-homoserine zwitterion in the intracellular. MNXR5580_i (EC 4.4.1.1), encoded by MetaCyc_GJCM_3197_MONOMER or MetaCyc_GJCM_3869_MONOMER.
- L-homoserine zwitterion ⇌ H(+) + 2-aminobut-2-enoate: C4H6NO2 + H2O in the intracellular. RXN-14049, encoded by MetaCyc_GJCM_3197_MONOMER or MetaCyc_GJCM_3869_MONOMER.
- L-cystathionine dizwitterion ⇌ H(+) + 2-aminobut-2-enoate: C4H6NO2 + L-cysteine zwitterion in the intracellular. RXN-14048, encoded by MetaCyc_GJCM_3197_MONOMER or MetaCyc_GJCM_3869_MONOMER.
- (5-hydroxyindol-3-yl)acetaldehyde + L-cysteine zwitterion ⇌ 5-hydroxyindole thiazolidine carboxylate + H2O in the intracellular. MNXR21031_i, no gene assigned.
- H(+) + L-cysteine zwitterion + a sulfur acceptor ⇌ L-alanine zwitterion + S-sulfanyl-[acceptor] in the intracellular. MNXR62633_i (EC 2.8.1.7), encoded by MetaCyc_GJCM_1076_MONOMER or MetaCyc_GJCM_4350_MONOMER.
- 2 H2O + N-acetyl-demethylphophinothricin tripeptide ⇌ 2 L-alanine zwitterion + N-acetyl demethylphosphinothricin in the intracellular. MNXR21059_i, encoded by MetaCyc_GJCM_6500_MONOMER.
- O-phosphonato-L-homoserine(2-) + L-cysteine zwitterion ⇌ L-cystathionine dizwitterion + phosphate in the intracellular. MNXR20243_i (EC 2.5.1.-), encoded by MetaCyc_GJCM_815_MONOMER.
- H2O + cystine zwitterion ⇌ NH4(+) + pyruvate + 3-disulfanyl-L-alanine zwitterion in the intracellular. MNXR37072_i (EC 4.4.1.-), encoded by MetaCyc_GJCM_3197_MONOMER or MetaCyc_GJCM_3869_MONOMER.
- NH4(+) + hydrogen peroxide + pyruvate ⇌ D-alanine zwitterion + H2O + dioxygen in the intracellular. D-alanine:oxygen oxidoreductase (deaminating) (EC 1.4.3.19, 1.4.3.3), encoded by MetaCyc_GJCM_1224_MONOMER.
- 4 H2O + 2 a peptidoglycan dimer (mycobacteria) ⇌ H(+) + a peptidoglycan with D,D cross-links (mycobacteria) + 4 D-alanine zwitterion + ω, mono-trans,octa-cis-decaprenyl diphosphate in the intracellular. MNXR21182_i, no gene assigned.
- H(+) + ω, mono-trans,octa-cis-decaprenyl diphosphate + a peptidoglycan dimer (mycobacteria) ⇌ 2 N-acetylglucosamine--N-acetylmuramyl-(pentapeptide) pyrophosphoryl-decaprenol in the intracellular. MNXR21372_i (EC 2.4.1.-), no gene assigned.
- H(+) + N-acetylglucosamine--N-acetylmuramyl-(pentapeptide) pyrophosphoryl-decaprenol + UDP ⇌ N-acetylmuramoyl-pentapeptide-diphospho-decaprenol + UDP-N-acetyl-alpha-D-glucosamine(2-) in the intracellular. MNXR62270_i (EC 2.4.1.227), encoded by MetaCyc_GJCM_1195_MONOMER.
- UDP-N-acetylmuramoyl-L-alanyl-D-glutamyl-6-carboxy-L-lysyl-D-alanyl-D-alanine + trans,octacis-decaprenyl phosphate ⇌ N-acetylmuramoyl-pentapeptide-diphospho-decaprenol + UMP(2-) in the intracellular. MNXR62269_i (EC 2.7.8.-), encoded by MetaCyc_GJCM_1198_MONOMER.
- UMP(2-) + H2O ⇌ uridine + phosphate in the intracellular. RXN-14025, no gene assigned.
- UDP-N-acetyl-alpha-D-glucosamine(2-) + ditrans,octacis-undecaprenyl phosphate ⇌ N-acetyl-D-glucosaminyldiphospho-ditrans,octacis-undecaprenol + UMP(2-) in the intracellular. UDP-N-acetyl-D-glucosamine:undecaprenyl-phosphate N-acetyl-D-glucosamine phosphotransferase (EC 2.7.8.33), encoded by MetaCyc_GJCM_4223_MONOMER.
- ditrans,octacis-undecaprenyl phosphate + UDP-N-acetylmuramoyl-L-alanyl-γ-D-glutamyl-L-lysyl-D-alanine ⇌ N-acetylmuramoyl-L-alanyl-γ-D-glutamyl-L-lysyl- D-alanyl-diphosphoundecaprenol + UMP(2-) in the intracellular. MNXR37391_i (EC 2.7.8.13), encoded by MetaCyc_GJCM_1198_MONOMER.
- H(+) + N-acetylmuramoyl-L-alanyl-D-glutamyl-L-lysyl-D-alanine-diphosphoundecaprenyl-N-acetylglucosamine + UDP ⇌ N-acetylmuramoyl-L-alanyl-γ-D-glutamyl-L-lysyl- D-alanyl-diphosphoundecaprenol + UDP-N-acetyl-alpha-D-glucosamine(2-) in the intracellular. MNXR62354_i (EC 2.4.1.227), no gene assigned.
- UDP + a N-acetyl-D-glucosaminyl-lipopolysaccharide ⇌ a lipopolysaccharide + UDP-N-acetyl-alpha-D-glucosamine(2-) in the intracellular. MNXR61584_i (EC 2.4.1.56), encoded by MetaCyc_GJCM_2922_MONOMER.
- H(+) + UDP + N-acetyl-β-D-glucosaminyl-1,6-β-D-galactosyl-1,4-N-acetyl-D-glucosaminyl-[glycoprotein] ⇌ UDP-N-acetyl-alpha-D-glucosamine(2-) + β-D-galactosyl-1,4-N-acetyl-β-D-glucosaminyl-[glycoprotein] in the intracellular. MNXR61538_i (EC 2.4.1.150), encoded by MetaCyc_GJCM_319_MONOMER.
- UDP-N-acetylmuramoyl-L-alanyl-gamma-D-glutamyl-L-lysyl-D-alanyl-D-alanine(3-) + ditrans,octacis-undecaprenyl phosphate ⇌ undecaprenyldiphosphonato-N-acetylmuramoyl-L-alanyl-D-gamma-glutamyl-L-lysyl-D-alanyl-D-alanine + UMP(2-) in the intracellular. MNXR36198_i (EC 2.7.8.13), encoded by MetaCyc_GJCM_1198_MONOMER.
- 4 H2O + 2 a peptidoglycan dimer (mycobacteria) ⇌ H(+) + a peptidoglycan with L,D cross-links (mycobacteria) + 4 D-alanine zwitterion + ω, mono-trans,octa-cis-decaprenyl diphosphate in the intracellular. MNXR21181_i, no gene assigned.
- H(+) + a peptidoglycan tetramer with L,D cross-links (L-lys-D-Asn-L-Lys) + 4 D-alanine zwitterion + Undecaprenyl diphosphate ⇌ 2 a peptidoglycan dimer (tetrapeptide) + 3 H2O in the intracellular. MNXR62356_i (EC 3.4.16.-), no gene assigned.
- D-alanine zwitterion + UDP-N-acetylmuramoyl-L-alanyl-D-glutamyl-meso-2,6-diaminoheptanedioate-D-alanine(4-) ⇌ UDP-N-acetylmuramoyl-L-alanyl-D-glutamyl-6-carboxy-L-lysyl-D-alanyl-D-alanine + H2O in the intracellular. UDP-N-acetylmuramoyl-L-alanyl-D-glutamyl-6-carboxy-L-lysyl-D-alanyl-D-alanine carboxypeptidase (EC 3.4.17.8), encoded by MetaCyc_GJCM_5952_MONOMER or MetaCyc_GJCM_6637_MONOMER or MetaCyc_GJCM_6847_MONOMER or MetaCyc_GJCM_7118_MONOMER or MetaCyc_GJCM_113_MONOMER or MetaCyc_GJCM_2345_MONOMER or MetaCyc_GJCM_3790_MONOMER.
- a peptidoglycan dimer (meso-diaminopimelate containing) + 2 H2O ⇌ a peptidoglycan with D,D cross-links (meso-diaminopimelate containing) + 2 D-alanine zwitterion + Undecaprenyl diphosphate in the intracellular. MNXR62348_i (EC 3.4.16.4), encoded by MetaCyc_GJCM_5952_MONOMER or MetaCyc_GJCM_6637_MONOMER or MetaCyc_GJCM_6847_MONOMER or MetaCyc_GJCM_7118_MONOMER or MetaCyc_GJCM_113_MONOMER or MetaCyc_GJCM_2345_MONOMER or MetaCyc_GJCM_3790_MONOMER.
- H(+) + a peptidoglycan with D,D cross-link (E. faecium) + 4 D-alanine zwitterion + Undecaprenyl diphosphate ⇌ 2 a peptidoglycan dimer (E. faeciums) + 3 H2O in the intracellular. MNXR62358_i (EC 3.4.16.4), encoded by MetaCyc_GJCM_5952_MONOMER or MetaCyc_GJCM_6637_MONOMER or MetaCyc_GJCM_6847_MONOMER or MetaCyc_GJCM_7118_MONOMER or MetaCyc_GJCM_113_MONOMER or MetaCyc_GJCM_2345_MONOMER or MetaCyc_GJCM_3790_MONOMER.
- H(+) + a peptidoglycan with D,D cross-link (S. aureus) + 4 D-alanine zwitterion + Undecaprenyl diphosphate ⇌ 2 a peptidoglycan dimer (S. aureus) + 3 H2O in the intracellular. MNXR62278_i (EC 3.4.16.4), encoded by MetaCyc_GJCM_5952_MONOMER or MetaCyc_GJCM_6637_MONOMER or MetaCyc_GJCM_6847_MONOMER or MetaCyc_GJCM_7118_MONOMER or MetaCyc_GJCM_113_MONOMER or MetaCyc_GJCM_2345_MONOMER or MetaCyc_GJCM_3790_MONOMER.
- D-alanine zwitterion + UDP-N-acetylmuramoyl-L-alanyl-γ-D-glutamyl-L-lysyl-D-alanine ⇌ UDP-N-acetylmuramoyl-L-alanyl-gamma-D-glutamyl-L-lysyl-D-alanyl-D-alanine(3-) + H2O in the intracellular. MNXR35070_i (EC 3.4.17.14), encoded by MetaCyc_GJCM_5952_MONOMER or MetaCyc_GJCM_6637_MONOMER or MetaCyc_GJCM_6847_MONOMER or MetaCyc_GJCM_7118_MONOMER or MetaCyc_GJCM_113_MONOMER or MetaCyc_GJCM_2345_MONOMER or MetaCyc_GJCM_3790_MONOMER.
- H(+) + UDP-N-acetylmuramoyl-L-alanyl-gamma-D-glutamyl-L-lysyl-D-alanyl-D-alanine(3-) + ADP + phosphate ⇌ ATP + D-alanyl-D-alanine + UDP-N-acetylmuramoyl-L-alanyl-D-gamma-glutamyl-L-lysine(3-) in the intracellular. MNXR26369_i (EC 6.3.2.10), encoded by MetaCyc_GJCM_1199_MONOMER.
- D-alanine zwitterion + a N-acetylglucosamine--N-acetylmuramyl-(tetrapeptide) pyrophosphoryl-undecaprenol ⇌ a lipid II + H2O in the intracellular. MNXR19851_i (EC 3.4.16.4), encoded by MetaCyc_GJCM_5952_MONOMER or MetaCyc_GJCM_6637_MONOMER or MetaCyc_GJCM_6847_MONOMER or MetaCyc_GJCM_7118_MONOMER or MetaCyc_GJCM_113_MONOMER or MetaCyc_GJCM_2345_MONOMER or MetaCyc_GJCM_3790_MONOMER.
- undecaprenyldiphosphonato-N-acetyl-(N-acetylglucosaminyl)muramoyl-L-alanyl-gamma-D-glutamyl-L-lysyl-D-alanyl-D-alanine + peptidoglycan ⇌ peptidoglycan + Undecaprenyl diphosphate in the intracellular. MNXR61525_i (EC 2.4.1.129), no gene assigned.
- H2O + peptidoglycan ⇌ N-acetyl-D-glucosamine + a peptidoglycan with cleaved N-acetyl-glucosamine in the intracellular. MNXR61699_i (EC 3.2.1.17), encoded by MetaCyc_GJCM_4165_MONOMER.
- H2O + beta-D-GlcpNAc-(1->4)-beta-D-GlcpNAc-(1->4)-beta-D-GlcpNAc ⇌ N-acetyl-D-glucosamine + N,N'-diacetylchitobiose in the intracellular. MNXR62645_i (EC 3.2.1.52), encoded by MetaCyc_GJCM_4540_MONOMER or MetaCyc_GJCM_5084_MONOMER.
- H2O + chitin ⇌ N,N'-diacetylchitobiose in the intracellular. MNXR37580_i (EC 3.2.1.-), encoded by MetaCyc_GJCM_6884_MONOMER or MetaCyc_GJCM_5688_MONOMER.
- H2O + chitodextrin ⇌ N,N'-diacetylchitobiose in the intracellular. MNXR62643_i (EC 3.2.1.14), encoded by MetaCyc_GJCM_6884_MONOMER or MetaCyc_GJCM_5688_MONOMER.
- H2O + chitodextrin ⇌ N,N'-diacetylchitobiose + chitodextrin in the intracellular. MNXR62582_i (EC 3.2.1.-), encoded by MetaCyc_GJCM_3907_MONOMER.
- H2O + chitodextrin ⇌ beta-D-GlcpNAc-(1->4)-beta-D-GlcpNAc-(1->4)-beta-D-GlcpNAc in the intracellular. MNXR62644_i (EC 3.2.1.14), encoded by MetaCyc_GJCM_6884_MONOMER or MetaCyc_GJCM_5688_MONOMER.
- H2O + chitin ⇌ chitodextrin in the intracellular. MNXR61689_i (EC 3.2.1.14), encoded by MetaCyc_GJCM_6150_MONOMER or MetaCyc_GJCM_6884_MONOMER or MetaCyc_GJCM_5688_MONOMER.
- H2O + peptidoglycan ⇌ N-acetylmuramate + a peptide in the intracellular. MNXR61806_i (EC 3.4.24.32, 3.5.1.28), encoded by MetaCyc_GJCM_5956_MONOMER.
- H2O + a O-sialoglycoprotein ⇌ a peptide in the intracellular. MNXR61809_i (EC 3.4.24.57), encoded by MetaCyc_GJCM_7132_MONOMER.
- H2O + protein polypeptide chain ⇌ a peptide in the intracellular. MNXR61807_i (EC 3.4.24.-, 3.4.24.55, 3.4.24.76, 3.4.24.77), encoded by MetaCyc_GJCM_6163_MONOMER or MetaCyc_GJCM_1157_MONOMER or MetaCyc_GJCM_1292_MONOMER or MetaCyc_GJCM_2865_MONOMER or MetaCyc_GJCM_4039_MONOMER or MetaCyc_GJCM_4653_MONOMER or MetaCyc_GJCM_4654_MONOMER.
- oligopeptide ⇌ a peptide in the intracellular. MNXR61783_i (EC 3.4.21.83, 3.4.24.16, 3.4.24.70), encoded by MetaCyc_GJCM_6163_MONOMER or MetaCyc_GJCM_1157_MONOMER or MetaCyc_GJCM_1292_MONOMER or MetaCyc_GJCM_2865_MONOMER or MetaCyc_GJCM_4039_MONOMER or MetaCyc_GJCM_4653_MONOMER or MetaCyc_GJCM_4654_MONOMER.
- H2O + a peptide with a leader sequence ⇌ a leader sequence + a peptide in the intracellular. MNXR61786_i (EC 3.4.21.89), encoded by MetaCyc_GJCM_7184_MONOMER or MetaCyc_GJCM_4143_MONOMER or MetaCyc_GJCM_4479_MONOMER or MetaCyc_GJCM_4480_MONOMER or MetaCyc_GJCM_4481_MONOMER or MetaCyc_GJCM_4482_MONOMER.
- L-proline + a peptide ⇌ a L-prolyl peptide + H2O in the intracellular. MNXR61747_i (EC 3.4.11.5), encoded by MetaCyc_GJCM_4633_MONOMER or MetaCyc_GJCM_5692_MONOMER.
- 2 H(+) + an N-acylated amino acid + a peptide ⇌ an N-acylated peptide + H2O in the intracellular. MNXR61856_i (EC 3.4.19.1), encoded by MetaCyc_GJCM_7504_MONOMER or MetaCyc_GJCM_687_MONOMER.
- H2O + polypeptide ⇌ a peptide + tripeptide in the intracellular. MNXR61753_i (EC 3.4.14.10, 3.4.14.9), encoded by MetaCyc_GJCM_335_MONOMER.
- H2O + a 5-oxoprolyl-peptide ⇌ a peptide + 5-oxo-L-prolinate in the intracellular. MNXR61767_i (EC 3.4.19.3, 3.4.19.6), encoded by MetaCyc_GJCM_209_MONOMER.
- H2O + a protein with N-terminal methionine ⇌ L-methionine zwitterion + a peptide in the intracellular. MNXR61744_i (EC 3.4.11.18), encoded by MetaCyc_GJCM_5949_MONOMER or MetaCyc_GJCM_1352_MONOMER or MetaCyc_GJCM_3646_MONOMER.
- 5'-chloro-5'-deoxyadenosine + L-methionine zwitterion ⇌ S-adenosyl-L-methionine + Cl(-) in the intracellular. S-adenosyl-L-methionine:chloride adenosyltransferase (EC 2.5.1.94), no gene assigned.
- H(+) + menaquinol-10 + S-adenosyl-L-homocysteine ⇌ S-adenosyl-L-methionine + demethylmenaquinol-10 in the intracellular. MNXR23773_i (EC 2.1.1.163), encoded by MetaCyc_GJCM_6660_MONOMER.
- H(+) + diphosphate(3-) + CO(2) + demethylmenaquinol-10 ⇌ H(+) + all-trans-decaprenyl diphosphate + 1,4-dihydroxy-2-naphthoate in the intracellular. MNXR63732_i (EC 2.5.1.74), no gene assigned.
- H(+) + all-trans-Heptaprenyl diphosphate + 1,4-dihydroxy-2-naphthoate ⇌ diphosphate(3-) + CO(2) + demethylmenaquinol-7 in the intracellular. MNXR63708_i (EC 2.5.1.74), no gene assigned.
- H(+) + menaquinol-7 + S-adenosyl-L-homocysteine ⇌ S-adenosyl-L-methionine + demethylmenaquinol-7 in the intracellular. MNXR62488_i (EC 2.1.1.163), encoded by MetaCyc_GJCM_6660_MONOMER.
- H(+) + menaquinol-9 + S-adenosyl-L-homocysteine ⇌ S-adenosyl-L-methionine + demethylmenaquinol-9 in the intracellular. MNXR23702_i (EC 2.1.1.163), encoded by MetaCyc_GJCM_6660_MONOMER.
- H(+) + menaquinol-11 + S-adenosyl-L-homocysteine ⇌ S-adenosyl-L-methionine + demethylmenaquinol-11 in the intracellular. MNXR23774_i (EC 2.1.1.163), encoded by MetaCyc_GJCM_6660_MONOMER.
- H(+) + diphosphate(3-) + CO(2) + demethylmenaquinol-11 ⇌ H(+) + all-trans-undecaprenyl diphosphate(3-) + 1,4-dihydroxy-2-naphthoate in the intracellular. MNXR63733_i (EC 2.5.1.74), no gene assigned.
- H(+) + menaquinol-13 + S-adenosyl-L-homocysteine ⇌ S-adenosyl-L-methionine + demethylmenaquinol-13 in the intracellular. MNXR23778_i (EC 2.1.1.163), encoded by MetaCyc_GJCM_6660_MONOMER.
- H(+) + menaquinol-12 + S-adenosyl-L-homocysteine ⇌ S-adenosyl-L-methionine + demethylmenaquinol-12 in the intracellular. MNXR23775_i (EC 2.1.1.163), encoded by MetaCyc_GJCM_6660_MONOMER.
- H(+) + menaquinone-7 + S-adenosyl-L-homocysteine ⇌ demethylmenaquinone-7 + S-adenosyl-L-methionine in the intracellular. MNXR23690_i (EC 2.1.1.163), no gene assigned.
- H(+) + S-adenosyl-L-homocysteine + menaquinol-6 ⇌ S-adenosyl-L-methionine + demethylmenaquinol-6 in the intracellular. MNXR23710_i (EC 2.1.1.163), encoded by MetaCyc_GJCM_6660_MONOMER.
- H(+) + S-adenosyl-L-homocysteine + N1-methylguanine37 in tRNA ⇌ guanine37 in tRNA + S-adenosyl-L-methionine in the intracellular. MNXR57540_i (EC 2.1.1.228), encoded by MetaCyc_GJCM_4477_MONOMER.
- H(+) + S-adenosyl-L-homocysteine + ubiquinol-8 ⇌ S-adenosyl-L-methionine + 3-demethylubiquinol-8 in the intracellular. MNXR1632_i (EC 2.1.1.64), encoded by MetaCyc_GJCM_5813_MONOMER.
- 5'-deoxy-5'-fluoroadenosine + L-methionine zwitterion ⇌ S-adenosyl-L-methionine + fluoride in the intracellular. S-adenosyl-L-methionine:fluoride adenosyltransferase (EC 2.5.1.63), encoded by MetaCyc_GJCM_4200_MONOMER.
- H2O + diisopropyl fluorophosphate ⇌ 2 H(+) + diisopropyl phosphate(1-) + fluoride in the intracellular. Diisopropyl-fluorophosphate fluorohydrolase (EC 3.1.8.2), encoded by MetaCyc_GJCM_5920_MONOMER.
- H(+) + S-adenosyl-L-homocysteine + a protein L-β-isoaspartate α-methyl ester ⇌ S-adenosyl-L-methionine + a [protein]-L-β-isoaspartate in the intracellular. MNXR19361_i (EC 2.1.1.77), encoded by MetaCyc_GJCM_6058_MONOMER or MetaCyc_GJCM_93_MONOMER or MetaCyc_GJCM_531_MONOMER or MetaCyc_GJCM_532_MONOMER.
- precorrin-7: C44H52N4O14 + S-adenosyl-L-methionine ⇌ precorrin-8X(7-) + S-adenosyl-L-homocysteine + 2 H(+) in the intracellular. RXN-13826, encoded by MetaCyc_GJCM_5101_MONOMER or MetaCyc_GJCM_5311_MONOMER.
- precorrin-6B + S-adenosyl-L-methionine ⇌ precorrin-7: C44H52N4O14 + S-adenosyl-L-homocysteine + CO(2) + 3 H(+) in the intracellular. RXN-13824, encoded by MetaCyc_GJCM_5101_MONOMER or MetaCyc_GJCM_5311_MONOMER.
- S-adenosyl-L-homocysteine + a methylated methyl acceptor ⇌ S-adenosyl-L-methionine + a demethylated methyl acceptor in the intracellular. MNXR49698_i (EC 2.1.1.-), no gene assigned.
- a cis,cis-delta3,21-C40:2-[acp] + a malonyl-[acp] ⇌ a cis,cis-delta5,23-3-oxo-C42:2-[acp] + CO(2) + holo-[acyl-carrier protein] in the intracellular. MNXR64081_i (EC 2.3.1.179), encoded by MetaCyc_GJCM_137_MONOMER or MetaCyc_GJCM_1493_MONOMER.
- H(+) + a cis,cis-delta5,23-3-oxo-C42:2-[acp] + NADPH ⇌ a cis,cis-delta5,23-3-hydroxyC42:2-[acp] + NADP(+) in the intracellular. MNXR64024_i (EC 1.1.1.100), encoded by MetaCyc_GJCM_6919_MONOMER or MetaCyc_GJCM_684_MONOMER or MetaCyc_GJCM_1008_MONOMER or MetaCyc_GJCM_1388_MONOMER or MetaCyc_GJCM_3613_MONOMER or MetaCyc_GJCM_5131_MONOMER or MetaCyc_GJCM_5238_MONOMER.
- H(+) + phenylacetaldehyde + NADPH ⇌ 2-phenylethanol + NADP(+) in the intracellular. MNXR13501_i (EC 1.1.1.-, 1.1.1.1, 1.1.1.90), no gene assigned.
- H(+) + NADPH + acetoacetyl-CoA ⇌ (S)-3-hydroxybutanoyl-CoA(4-) + NADP(+) in the intracellular. MNXR61626_i (EC 1.1.1.157), encoded by MetaCyc_GJCM_6181_MONOMER or MetaCyc_GJCM_7199_MONOMER or MetaCyc_GJCM_3084_MONOMER or MetaCyc_GJCM_4238_MONOMER or MetaCyc_GJCM_5254_MONOMER.
- H(+) + NADH(2-) + acetoacetyl-CoA ⇌ (S)-3-hydroxybutanoyl-CoA(4-) + NAD(+) in the intracellular. MNXR62429_i (EC 1.1.1.35), encoded by MetaCyc_GJCM_6624_MONOMER or MetaCyc_GJCM_4899_MONOMER.
- CoA + (S)-3-methyl-2-oxovalerate + NAD(+) ⇌ NADH(2-) + CO(2) + 2-methylbutanoyl-CoA in the intracellular. (S)-3-methyl-2-oxopentanoate:NAD+ 2-oxidoreductase (CoA-methylbutanoylating) (EC 1.2.1.-, 1.2.1.25), no gene assigned.
- a cis,cis-delta11,23-3-oxo-C42:2-[acp] + CO(2) + holo-[acyl-carrier protein] ⇌ a cis,cis-delta9,21-C40:2-[acp] + a malonyl-[acp] in the intracellular. MNXR64070_i (EC 2.3.1.179), encoded by MetaCyc_GJCM_137_MONOMER or MetaCyc_GJCM_1493_MONOMER.
- a cis,cis-delta13,31-C50:2-[acp] + a malonyl-[acp] ⇌ a cis,cis-delta15,33-3-oxo-C52:2-[acp] + CO(2) + holo-[acyl-carrier protein] in the intracellular. MNXR64016_i (EC 2.3.1.179), encoded by MetaCyc_GJCM_137_MONOMER or MetaCyc_GJCM_1493_MONOMER.
- H(+) + a cis,cis-delta15,33-3-oxo-C52:2-[acp] + NADPH ⇌ a cis,cis-delta15,33-3-hydroxy C52:2-[acp] + NADP(+) in the intracellular. MNXR64017_i (EC 1.1.1.100), encoded by MetaCyc_GJCM_6919_MONOMER or MetaCyc_GJCM_684_MONOMER or MetaCyc_GJCM_1008_MONOMER or MetaCyc_GJCM_1388_MONOMER or MetaCyc_GJCM_3613_MONOMER or MetaCyc_GJCM_5131_MONOMER or MetaCyc_GJCM_5238_MONOMER.
- H(+) + NADPH + acetoacetyl-CoA ⇌ (R)-3-hydroxybutanoyl-CoA(4-) + NADP(+) in the intracellular. MNXR63284_i (EC 1.1.1.36), encoded by MetaCyc_GJCM_6181_MONOMER or MetaCyc_GJCM_7199_MONOMER or MetaCyc_GJCM_3084_MONOMER or MetaCyc_GJCM_4238_MONOMER or MetaCyc_GJCM_5254_MONOMER.
- H(+) + a cis,cis-delta11,23-3-oxo-C42:2-[acp] + NADPH ⇌ a cis,cis-delta11,23-3-hydroxyC42:2-[acp] + NADP(+) in the intracellular. MNXR64075_i (EC 1.1.1.100), encoded by MetaCyc_GJCM_6919_MONOMER or MetaCyc_GJCM_684_MONOMER or MetaCyc_GJCM_1008_MONOMER or MetaCyc_GJCM_1388_MONOMER or MetaCyc_GJCM_3613_MONOMER or MetaCyc_GJCM_5131_MONOMER or MetaCyc_GJCM_5238_MONOMER.
- NADPH + a 3-oxo-behenoyl-[acp] ⇌ NADP(+) + a (R)-3-hydroxybehenoyl-[acp] in the intracellular. MNXR24442_i (EC 1.1.1.100), encoded by MetaCyc_GJCM_6919_MONOMER or MetaCyc_GJCM_684_MONOMER or MetaCyc_GJCM_1008_MONOMER or MetaCyc_GJCM_1388_MONOMER or MetaCyc_GJCM_3613_MONOMER or MetaCyc_GJCM_5131_MONOMER or MetaCyc_GJCM_5238_MONOMER.